One subsystem of Nostoc-punctiforme (paromita98/RECONSTRUCTION-OF-GENOME-SCALE-METABOLIC-MODEL), a genome-scale metabolic model of Nostoc punctiforme: 6 reactions and 2 genes.

1. L-Tryptophan:2-oxoglutarate aminotransferase, EC 2.6.1.1, 2.6.1.57, 2.6.1.27
   2-Oxoglutarate + L-Tryptophan <=> L-Glutamate + Indolepyruvate  (cytosol)
   Genes: NC_010628_1_241149_239992

2. L-Phenylalanine:2-oxoglutarate aminotransferase, EC 2.6.1.1, 2.6.1.57, 2.6.1.27
   2-Oxoglutarate + L-Phenylalanine <=> L-Glutamate + Phenylpyruvate  (cytosol)
   Genes: NC_010628_1_241149_239992 or NC_010628_1_4978524_4977415

3. 5-Hydroxy-L-tryptophan:2-oxoglutarate aminotransferase, EC 2.6.1.1, 2.6.1.57, 2.6.1.27
   2-Oxoglutarate + 5-Hydroxy-L-tryptophan <=> L-Glutamate + 5-Hydroxyindolepyruvate  (cytosol)
   Genes: NC_010628_1_241149_239992

4. L-arogenate hydro-lyase (decarboxylating; L-phenylalanine-forming), EC 4.2.1.51
   H+ + Pretyrosine => H2O + CO2 + L-Phenylalanine  (cytosol)

5. Chorismate pyruvatemutase, EC 5.4.99.5
   Chorismate => Prephenate  (cytosol)

6. prephenate hydro-lyase (decarboxylating; phenylpyruvate-forming), EC 4.2.1.51
   H+ + Prephenate => H2O + CO2 + Phenylpyruvate  (cytosol)

Subsystem: L-phenylalanine biosynthesis I